Glycine, serine, alanine, and threonine metabolism in Corynebacterium aurimucosum ATCC 700975
Subsystem of AGORA 1.03 Corynebacterium aurimucosum ATCC 700975, a genome-scale metabolic model of Corynebacterium aurimucosum ATCC 700975. It holds 18 reactions and 24 genes.

1. aspartate kinase, irreversible
   L-aspartate(1-) + ATP -> 4-Phospho-L-aspartate + ADP  (cytosol)
   Genes: 548476.3.peg.202

2. aspartate-semialdehyde dehydrogenase, EC 1.2.1.11
   L-Aspartate 4-semialdehyde + Nicotinamide adenine dinucleotide phosphate + hydrogenphosphate <-> 4-Phospho-L-aspartate + proton + Nicotinamide adenine dinucleotide phosphate - reduced  (cytosol)
   Genes: 548476.3.peg.203

3. choline dehydrogenase, EC 1.1.1, 1.1.1.1
   Choline + Nicotinamide adenine dinucleotide -> betaine aldehyde + proton + Nicotinamide adenine dinucleotide - reduced  (cytosol)
   Genes: g.2212.peg.778 or g.2212.peg.2269

4. betaine-aldehyde dehydrogenase, EC 1.2.1.8
   betaine aldehyde + Water + Nicotinamide adenine dinucleotide -> glycine betaine + 2 proton + Nicotinamide adenine dinucleotide - reduced  (cytosol)
   Genes: g.2212.peg.469

5. betaine-aldehyde dehydrogenase, EC 1.2.1.8
   betaine aldehyde + Water + Nicotinamide adenine dinucleotide phosphate -> glycine betaine + 2 proton + Nicotinamide adenine dinucleotide phosphate - reduced  (cytosol)
   Genes: g.2212.peg.469

6. homoserine dehydrogenase (NADH)
   L-homoserine + Nicotinamide adenine dinucleotide <-> L-Aspartate 4-semialdehyde + proton + Nicotinamide adenine dinucleotide - reduced  (cytosol)
   Genes: 548476.3.peg.1083

7. homoserine dehydrogenase (NADPH), EC 1.1.1.3
   L-homoserine + Nicotinamide adenine dinucleotide phosphate <-> L-Aspartate 4-semialdehyde + proton + Nicotinamide adenine dinucleotide phosphate - reduced  (cytosol)
   Genes: 548476.3.peg.1083

8. homoserine kinase, EC 2.7.1.39
   ATP + L-homoserine -> ADP + proton + O-phosphonato-L-homoserine(2-)  (cytosol)
   Genes: 548476.3.peg.1084

9. Threonine Synthase, EC 4.2.3.1
   Water + O-phosphonato-L-homoserine(2-) -> hydrogenphosphate + L-threonine  (cytosol)
   Genes: 548476.3.peg.1771

10. Threonine aldolase
   L-threonine -> acetaldehyde + Glycine  (cytosol)
   Genes: 548476.3.peg.514

11. glycine-cleavage complex, EC 1.4.4.2
   Glycine + proton + Lipoylprotein -> S-Aminomethyldihydrolipoylprotein + carbon dioxide  (cytosol)
   Genes: g.2212.peg.715

12. glycine cleavage complex, EC 2.1.2.10
   S-Aminomethyldihydrolipoylprotein + 5,6,7,8-Tetrahydrofolate -> Dihydrolipolprotein + 5,10-Methylenetetrahydrofolate + Ammonium  (cytosol)
   Genes: (g.2212.peg.333 and g.2212.peg.435) or g.2212.peg.2166

13. glycine-cleavage complex, EC 1.8.1.4
   Dihydrolipolprotein + Nicotinamide adenine dinucleotide -> proton + Lipoylprotein + Nicotinamide adenine dinucleotide - reduced  (cytosol)
   Genes: (g.2212.peg.2535 or g.2212.peg.1074) or (g.2212.peg.333 and g.2212.peg.715) or (unknown gene and g.2212.peg.333 and unknown gene)

14. Glycine Hydroxymethyltransferase, Reversible, EC 2.1.2.1
   L-serine + 5,6,7,8-Tetrahydrofolate <-> Glycine + Water + 5,10-Methylenetetrahydrofolate  (cytosol)
   Genes: 548476.3.peg.960

15. L-Threonine Deaminase, EC 4.3.1.19
   L-threonine -> 2-Oxobutanoate + Ammonium  (cytosol)
   Genes: 548476.3.peg.1676

16. 3-Phospho-D-glycerateNAD+ 2-oxidoreductase
   3-Phospho-D-glycerate + Nicotinamide adenine dinucleotide <-> 3-phosphonatooxypyruvate(3-) + proton + Nicotinamide adenine dinucleotide - reduced  (cytosol)
   Genes: 548476.3.peg.1168 or 548476.3.peg.1904 or 548476.3.peg.1905

17. Phosphoserine Transaminase, EC 2.6.1.52
   3-phosphonatooxypyruvate(3-) + L-glutamate(1-) -> 2-Oxoglutarate + O-Phospho-L-serine  (cytosol)
   Genes: 548476.3.peg.792

18. Phosphoserine Phosphatase (L-Serine), EC 3.1.3.3
   Water + O-Phospho-L-serine -> hydrogenphosphate + L-serine  (cytosol)
   Genes: 548476.3.peg.2139 or 548476.3.peg.237 or 548476.3.peg.317

Genes: 548476.3.peg.203, 548476.3.peg.202, g.2212.peg.469, g.2212.peg.778, g.2212.peg.2269, g.2212.peg.715, g.2212.peg.333, g.2212.peg.435, g.2212.peg.2166, g.2212.peg.2535, g.2212.peg.1074, 548476.3.peg.960, 548476.3.peg.1083, 548476.3.peg.1084, 548476.3.peg.1168, 548476.3.peg.1904, 548476.3.peg.1905, 548476.3.peg.792, 548476.3.peg.2139, 548476.3.peg.237, 548476.3.peg.317, 548476.3.peg.514, 548476.3.peg.1676, 548476.3.peg.1771